Glycerophospholipid metabolism in Saccharomyces cerevisiae S288C (part 2 of 3)
Subsystem of Model Exported from COBRA Toolbox (hongzhonglu/yeast_GEM_multi_omics_analysis), a genome-scale metabolic model of Saccharomyces cerevisiae S288C. It holds 359 reactions and 27 genes.

- monolysocardiolipin (1-16:1, 2-16:1, 4-16:1) + phosphatidylcholine (1-18:1, 2-18:1) ⇌ cardiolipin (1-16:1, 2-16:1, 3-18:1, 4-16:1) + 1-acylglycerophosphocholine (18:1) in the cytoplasm. MLCL (1-16:1, 2-16:1, 4-16:1):PC (1-18:1, 2-18:1) acyltransferase, mitochondrial membrane, encoded by TAZ1 [YPR140W].
- monolysocardiolipin (2-16:1, 3-18:1, 4-16:1) + phosphatidylcholine (1-18:1, 2-18:1) ⇌ cardiolipin (1-18:1, 2-16:1, 3-18:1, 4-16:1) + 1-acylglycerophosphocholine (18:1) in the cytoplasm. MLCL (2-16:1, 3-18:1, 4-16:1):PC (1-18:1, 2-18:1) acyltransferase, mitochondrial membrane, encoded by TAZ1 [YPR140W].
- monolysocardiolipin (2-16:1, 3-18:1, 4-16:1) + phosphatidylcholine (1-16:0, 2-18:1) ⇌ cardiolipin (1-18:1, 2-16:1, 3-18:1, 4-16:1) + 1-acylglycerophosphocholine (16:0) in the cytoplasm. MLCL (2-16:1, 3-18:1, 4-16:1):PC (1-16:0, 2-18:1) acyltransferase, mitochondrial membrane, encoded by TAZ1 [YPR140W].
- monolysocardiolipin (2-16:1, 3-18:1, 4-16:1) + phosphatidylcholine (1-16:1, 2-18:1) ⇌ cardiolipin (1-18:1, 2-16:1, 3-18:1, 4-16:1) + 1-acylglycerophosphocholine (16:1) in the cytoplasm. MLCL (2-16:1, 3-18:1, 4-16:1):PC (1-16:1, 2-18:1) acyltransferase, mitochondrial membrane, encoded by TAZ1 [YPR140W].
- monolysocardiolipin (2-16:1, 3-18:1, 4-16:1) + phosphatidylcholine (1-18:0, 2-18:1) ⇌ cardiolipin (1-18:1, 2-16:1, 3-18:1, 4-16:1) + 1-acylglycerophosphocholine (18:0) in the cytoplasm. MLCL (2-16:1, 3-18:1, 4-16:1):PC (1-18:0, 2-18:1) acyltransferase, mitochondrial membrane, encoded by TAZ1 [YPR140W].
- monolysocardiolipin (1-18:1, 2-16:1, 4-16:1) + phosphatidylcholine (1-16:0, 2-18:1) ⇌ cardiolipin (1-18:1, 2-16:1, 3-18:1, 4-16:1) + 1-acylglycerophosphocholine (16:0) in the cytoplasm. MLCL (1-18:1, 2-16:1, 4-16:1):PC (1-16:0, 2-18:1) acyltransferase, mitochondrial membrane, encoded by TAZ1 [YPR140W].
- monolysocardiolipin (1-18:1, 2-16:1, 4-16:1) + phosphatidylcholine (1-16:1, 2-18:1) ⇌ cardiolipin (1-18:1, 2-16:1, 3-18:1, 4-16:1) + 1-acylglycerophosphocholine (16:1) in the cytoplasm. MLCL (1-18:1, 2-16:1, 4-16:1):PC (1-16:1, 2-18:1) acyltransferase, mitochondrial membrane, encoded by TAZ1 [YPR140W].
- monolysocardiolipin (1-18:1, 2-16:1, 4-16:1) + phosphatidylcholine (1-18:0, 2-18:1) ⇌ cardiolipin (1-18:1, 2-16:1, 3-18:1, 4-16:1) + 1-acylglycerophosphocholine (18:0) in the cytoplasm. MLCL (1-18:1, 2-16:1, 4-16:1):PC (1-18:0, 2-18:1) acyltransferase, mitochondrial membrane, encoded by TAZ1 [YPR140W].
- monolysocardiolipin (1-18:1, 2-16:1, 4-16:1) + phosphatidylcholine (1-18:1, 2-18:1) ⇌ cardiolipin (1-18:1, 2-16:1, 3-18:1, 4-16:1) + 1-acylglycerophosphocholine (18:1) in the cytoplasm. MLCL (1-18:1, 2-16:1, 4-16:1):PC (1-18:1, 2-18:1) acyltransferase, mitochondrial membrane, encoded by TAZ1 [YPR140W].
- monolysocardiolipin (2-16:1, 3-16:0, 4-18:1) + phosphatidylcholine (1-18:1, 2-16:1) ⇌ cardiolipin (1-16:1, 2-16:1, 3-16:0, 4-18:1) + 1-acylglycerophosphocholine (18:1) in the cytoplasm. MLCL (2-16:1, 3-16:0, 4-18:1):PC (1-18:1, 2-16:1) acyltransferase, mitochondrial membrane, encoded by TAZ1 [YPR140W].
- H2O + cardiolipin (1-16:1, 2-16:1, 3-16:0, 4-18:1) → H+ + palmitate + monolysocardiolipin (1-16:1, 2-16:1, 4-18:1) in the cytoplasm. CL (1-16:1, 2-16:1, 3-16:0, 4-18:1) phospholipase (3-position), mitochondrial membrane, encoded by CLD1 [YGR110W].
- monolysocardiolipin (1-16:1, 2-16:1, 4-18:1) + phosphatidylcholine (1-16:0, 2-16:1) ⇌ cardiolipin (1-16:1, 2-16:1, 3-16:1, 4-18:1) + 1-acylglycerophosphocholine (16:0) in the cytoplasm. MLCL (1-16:1, 2-16:1, 4-18:1):PC (1-16:0, 2-16:1) acyltransferase, mitochondrial membrane, encoded by TAZ1 [YPR140W].
- monolysocardiolipin (2-16:1, 3-16:1, 4-18:1) + phosphatidylcholine (1-16:0, 2-16:1) ⇌ cardiolipin (1-16:1, 2-16:1, 3-16:1, 4-18:1) + 1-acylglycerophosphocholine (16:0) in the cytoplasm. MLCL (2-16:1, 3-16:1, 4-18:1):PC (1-16:0, 2-16:1) acyltransferase, mitochondrial membrane, encoded by TAZ1 [YPR140W].
- monolysocardiolipin (2-16:1, 3-16:1, 4-18:1) + phosphatidylcholine (1-16:1, 2-16:1) ⇌ cardiolipin (1-16:1, 2-16:1, 3-16:1, 4-18:1) + 1-acylglycerophosphocholine (16:1) in the cytoplasm. MLCL (2-16:1, 3-16:1, 4-18:1):PC (1-16:1, 2-16:1) acyltransferase, mitochondrial membrane, encoded by TAZ1 [YPR140W].
- monolysocardiolipin (2-16:1, 3-16:1, 4-18:1) + phosphatidylcholine (1-18:0, 2-16:1) ⇌ cardiolipin (1-16:1, 2-16:1, 3-16:1, 4-18:1) + 1-acylglycerophosphocholine (18:0) in the cytoplasm. MLCL (2-16:1, 3-16:1, 4-18:1):PC (1-18:0, 2-16:1) acyltransferase, mitochondrial membrane, encoded by TAZ1 [YPR140W].
- monolysocardiolipin (2-16:1, 3-16:1, 4-18:1) + phosphatidylcholine (1-18:1, 2-16:1) ⇌ cardiolipin (1-16:1, 2-16:1, 3-16:1, 4-18:1) + 1-acylglycerophosphocholine (18:1) in the cytoplasm. MLCL (2-16:1, 3-16:1, 4-18:1):PC (1-18:1, 2-16:1) acyltransferase, mitochondrial membrane, encoded by TAZ1 [YPR140W].
- monolysocardiolipin (1-16:1, 2-16:1, 4-18:1) + phosphatidylcholine (1-16:1, 2-16:1) ⇌ cardiolipin (1-16:1, 2-16:1, 3-16:1, 4-18:1) + 1-acylglycerophosphocholine (16:1) in the cytoplasm. MLCL (1-16:1, 2-16:1, 4-18:1):PC (1-16:1, 2-16:1) acyltransferase, mitochondrial membrane, encoded by TAZ1 [YPR140W].
- monolysocardiolipin (1-16:1, 2-16:1, 4-18:1) + phosphatidylcholine (1-18:0, 2-16:1) ⇌ cardiolipin (1-16:1, 2-16:1, 3-16:1, 4-18:1) + 1-acylglycerophosphocholine (18:0) in the cytoplasm. MLCL (1-16:1, 2-16:1, 4-18:1):PC (1-18:0, 2-16:1) acyltransferase, mitochondrial membrane, encoded by TAZ1 [YPR140W].
- monolysocardiolipin (1-16:1, 2-16:1, 4-18:1) + phosphatidylcholine (1-18:1, 2-16:1) ⇌ cardiolipin (1-16:1, 2-16:1, 3-16:1, 4-18:1) + 1-acylglycerophosphocholine (18:1) in the cytoplasm. MLCL (1-16:1, 2-16:1, 4-18:1):PC (1-18:1, 2-16:1) acyltransferase, mitochondrial membrane, encoded by TAZ1 [YPR140W].
- monolysocardiolipin (2-16:1, 3-16:0, 4-18:1) + phosphatidylcholine (1-18:1, 2-18:1) ⇌ cardiolipin (1-18:1, 2-16:1, 3-16:0, 4-18:1) + 1-acylglycerophosphocholine (18:1) in the cytoplasm. MLCL (2-16:1, 3-16:0, 4-18:1):PC (1-18:1, 2-18:1) acyltransferase, mitochondrial membrane, encoded by TAZ1 [YPR140W].
- monolysocardiolipin (2-16:1, 3-16:0, 4-18:1) + phosphatidylcholine (1-16:0, 2-18:1) ⇌ cardiolipin (1-18:1, 2-16:1, 3-16:0, 4-18:1) + 1-acylglycerophosphocholine (16:0) in the cytoplasm. MLCL (2-16:1, 3-16:0, 4-18:1):PC (1-16:0, 2-18:1) acyltransferase, mitochondrial membrane, encoded by TAZ1 [YPR140W].
- monolysocardiolipin (2-16:1, 3-16:0, 4-18:1) + phosphatidylcholine (1-16:1, 2-18:1) ⇌ cardiolipin (1-18:1, 2-16:1, 3-16:0, 4-18:1) + 1-acylglycerophosphocholine (16:1) in the cytoplasm. MLCL (2-16:1, 3-16:0, 4-18:1):PC (1-16:1, 2-18:1) acyltransferase, mitochondrial membrane, encoded by TAZ1 [YPR140W].
- monolysocardiolipin (2-16:1, 3-16:0, 4-18:1) + phosphatidylcholine (1-18:0, 2-18:1) ⇌ cardiolipin (1-18:1, 2-16:1, 3-16:0, 4-18:1) + 1-acylglycerophosphocholine (18:0) in the cytoplasm. MLCL (2-16:1, 3-16:0, 4-18:1):PC (1-18:0, 2-18:1) acyltransferase, mitochondrial membrane, encoded by TAZ1 [YPR140W].
- monolysocardiolipin (2-16:1, 3-16:0, 4-18:1) + phosphatidylcholine (1-18:0, 2-16:1) ⇌ cardiolipin (1-16:1, 2-16:1, 3-16:0, 4-18:1) + 1-acylglycerophosphocholine (18:0) in the cytoplasm. MLCL (2-16:1, 3-16:0, 4-18:1):PC (1-18:0, 2-16:1) acyltransferase, mitochondrial membrane, encoded by TAZ1 [YPR140W].
- monolysocardiolipin (2-16:1, 3-16:0, 4-18:1) + phosphatidylcholine (1-16:0, 2-16:1) ⇌ cardiolipin (1-16:1, 2-16:1, 3-16:0, 4-18:1) + 1-acylglycerophosphocholine (16:0) in the cytoplasm. MLCL (2-16:1, 3-16:0, 4-18:1):PC (1-16:0, 2-16:1) acyltransferase, mitochondrial membrane, encoded by TAZ1 [YPR140W].
- monolysocardiolipin (2-16:1, 3-16:0, 4-18:1) + phosphatidylcholine (1-16:1, 2-16:1) ⇌ cardiolipin (1-16:1, 2-16:1, 3-16:0, 4-18:1) + 1-acylglycerophosphocholine (16:1) in the cytoplasm. MLCL (2-16:1, 3-16:0, 4-18:1):PC (1-16:1, 2-16:1) acyltransferase, mitochondrial membrane, encoded by TAZ1 [YPR140W].
- monolysocardiolipin (2-16:1, 3-16:1, 4-18:1) + phosphatidylcholine (1-16:1, 2-18:1) ⇌ cardiolipin (1-18:1, 2-16:1, 3-16:1, 4-18:1) + 1-acylglycerophosphocholine (16:1) in the cytoplasm. MLCL (2-16:1, 3-16:1, 4-18:1):PC (1-16:1, 2-18:1) acyltransferase, mitochondrial membrane, encoded by TAZ1 [YPR140W].
- monolysocardiolipin (2-16:1, 3-16:1, 4-18:1) + phosphatidylcholine (1-16:0, 2-18:1) ⇌ cardiolipin (1-18:1, 2-16:1, 3-16:1, 4-18:1) + 1-acylglycerophosphocholine (16:0) in the cytoplasm. MLCL (2-16:1, 3-16:1, 4-18:1):PC (1-16:0, 2-18:1) acyltransferase, mitochondrial membrane, encoded by TAZ1 [YPR140W].
- monolysocardiolipin (2-16:1, 3-16:1, 4-18:1) + phosphatidylcholine (1-18:0, 2-18:1) ⇌ cardiolipin (1-18:1, 2-16:1, 3-16:1, 4-18:1) + 1-acylglycerophosphocholine (18:0) in the cytoplasm. MLCL (2-16:1, 3-16:1, 4-18:1):PC (1-18:0, 2-18:1) acyltransferase, mitochondrial membrane, encoded by TAZ1 [YPR140W].
- monolysocardiolipin (2-16:1, 3-16:1, 4-18:1) + phosphatidylcholine (1-18:1, 2-18:1) ⇌ cardiolipin (1-18:1, 2-16:1, 3-16:1, 4-18:1) + 1-acylglycerophosphocholine (18:1) in the cytoplasm. MLCL (2-16:1, 3-16:1, 4-18:1):PC (1-18:1, 2-18:1) acyltransferase, mitochondrial membrane, encoded by TAZ1 [YPR140W].
- monolysocardiolipin (1-18:1, 2-16:1, 4-18:1) + phosphatidylcholine (1-16:0, 2-16:1) ⇌ cardiolipin (1-18:1, 2-16:1, 3-16:1, 4-18:1) + 1-acylglycerophosphocholine (16:0) in the cytoplasm. MLCL (1-18:1, 2-16:1, 4-18:1):PC (1-16:0, 2-16:1) acyltransferase, mitochondrial membrane, encoded by TAZ1 [YPR140W].
- monolysocardiolipin (1-18:1, 2-16:1, 4-18:1) + phosphatidylcholine (1-16:1, 2-16:1) ⇌ cardiolipin (1-18:1, 2-16:1, 3-16:1, 4-18:1) + 1-acylglycerophosphocholine (16:1) in the cytoplasm. MLCL (1-18:1, 2-16:1, 4-18:1):PC (1-16:1, 2-16:1) acyltransferase, mitochondrial membrane, encoded by TAZ1 [YPR140W].
- monolysocardiolipin (1-18:1, 2-16:1, 4-18:1) + phosphatidylcholine (1-18:0, 2-16:1) ⇌ cardiolipin (1-18:1, 2-16:1, 3-16:1, 4-18:1) + 1-acylglycerophosphocholine (18:0) in the cytoplasm. MLCL (1-18:1, 2-16:1, 4-18:1):PC (1-18:0, 2-16:1) acyltransferase, mitochondrial membrane, encoded by TAZ1 [YPR140W].
- monolysocardiolipin (1-18:1, 2-16:1, 4-18:1) + phosphatidylcholine (1-18:1, 2-16:1) ⇌ cardiolipin (1-18:1, 2-16:1, 3-16:1, 4-18:1) + 1-acylglycerophosphocholine (18:1) in the cytoplasm. MLCL (1-18:1, 2-16:1, 4-18:1):PC (1-18:1, 2-16:1) acyltransferase, mitochondrial membrane, encoded by TAZ1 [YPR140W].
- monolysocardiolipin (2-18:1, 3-16:0, 4-16:1) + phosphatidylcholine (1-18:1, 2-16:1) ⇌ cardiolipin (1-16:1, 2-18:1, 3-16:0, 4-16:1) + 1-acylglycerophosphocholine (18:1) in the cytoplasm. MLCL (2-18:1, 3-16:0, 4-16:1):PC (1-18:1, 2-16:1) acyltransferase, mitochondrial membrane, encoded by TAZ1 [YPR140W].
- monolysocardiolipin (2-18:1, 3-16:0, 4-16:1) + phosphatidylcholine (1-16:0, 2-16:1) ⇌ cardiolipin (1-16:1, 2-18:1, 3-16:0, 4-16:1) + 1-acylglycerophosphocholine (16:0) in the cytoplasm. MLCL (2-18:1, 3-16:0, 4-16:1):PC (1-16:0, 2-16:1) acyltransferase, mitochondrial membrane, encoded by TAZ1 [YPR140W].
- monolysocardiolipin (2-18:1, 3-16:0, 4-16:1) + phosphatidylcholine (1-16:1, 2-16:1) ⇌ cardiolipin (1-16:1, 2-18:1, 3-16:0, 4-16:1) + 1-acylglycerophosphocholine (16:1) in the cytoplasm. MLCL (2-18:1, 3-16:0, 4-16:1):PC (1-16:1, 2-16:1) acyltransferase, mitochondrial membrane, encoded by TAZ1 [YPR140W].
- monolysocardiolipin (2-18:1, 3-16:0, 4-16:1) + phosphatidylcholine (1-18:0, 2-16:1) ⇌ cardiolipin (1-16:1, 2-18:1, 3-16:0, 4-16:1) + 1-acylglycerophosphocholine (18:0) in the cytoplasm. MLCL (2-18:1, 3-16:0, 4-16:1):PC (1-18:0, 2-16:1) acyltransferase, mitochondrial membrane, encoded by TAZ1 [YPR140W].
- monolysocardiolipin (2-18:1, 3-16:0, 4-16:1) + phosphatidylcholine (1-18:0, 2-18:1) ⇌ 1-acylglycerophosphocholine (18:0) + cardiolipin (1-18:1, 2-18:1, 3-16:0, 4-16:1) in the cytoplasm. MLCL (2-18:1, 3-16:0, 4-16:1):PC (1-18:0, 2-18:1) acyltransferase, mitochondrial membrane, encoded by TAZ1 [YPR140W].
- monolysocardiolipin (2-18:1, 3-16:1, 4-16:1) + phosphatidylcholine (1-18:0, 2-16:1) ⇌ cardiolipin (1-16:1, 2-18:1, 3-16:1, 4-16:1) + 1-acylglycerophosphocholine (18:0) in the cytoplasm. MLCL (2-18:1, 3-16:1, 4-16:1):PC (1-18:0, 2-16:1) acyltransferase, mitochondrial membrane, encoded by TAZ1 [YPR140W].
- monolysocardiolipin (2-18:1, 3-16:1, 4-16:1) + phosphatidylcholine (1-16:0, 2-16:1) ⇌ cardiolipin (1-16:1, 2-18:1, 3-16:1, 4-16:1) + 1-acylglycerophosphocholine (16:0) in the cytoplasm. MLCL (2-18:1, 3-16:1, 4-16:1):PC (1-16:0, 2-16:1) acyltransferase, mitochondrial membrane, encoded by TAZ1 [YPR140W].
- monolysocardiolipin (2-18:1, 3-16:1, 4-16:1) + phosphatidylcholine (1-16:1, 2-16:1) ⇌ cardiolipin (1-16:1, 2-18:1, 3-16:1, 4-16:1) + 1-acylglycerophosphocholine (16:1) in the cytoplasm. MLCL (2-18:1, 3-16:1, 4-16:1):PC (1-16:1, 2-16:1) acyltransferase, mitochondrial membrane, encoded by TAZ1 [YPR140W].
- monolysocardiolipin (2-18:1, 3-16:1, 4-16:1) + phosphatidylcholine (1-18:1, 2-16:1) ⇌ cardiolipin (1-16:1, 2-18:1, 3-16:1, 4-16:1) + 1-acylglycerophosphocholine (18:1) in the cytoplasm. MLCL (2-18:1, 3-16:1, 4-16:1):PC (1-18:1, 2-16:1) acyltransferase, mitochondrial membrane, encoded by TAZ1 [YPR140W].
- monolysocardiolipin (1-16:1, 2-18:1, 4-16:1) + phosphatidylcholine (1-16:0, 2-16:1) ⇌ cardiolipin (1-16:1, 2-18:1, 3-16:1, 4-16:1) + 1-acylglycerophosphocholine (16:0) in the cytoplasm. MLCL (1-16:1, 2-18:1, 4-16:1):PC (1-16:0, 2-16:1) acyltransferase, mitochondrial membrane, encoded by TAZ1 [YPR140W].
- monolysocardiolipin (1-16:1, 2-18:1, 4-16:1) + phosphatidylcholine (1-16:1, 2-16:1) ⇌ cardiolipin (1-16:1, 2-18:1, 3-16:1, 4-16:1) + 1-acylglycerophosphocholine (16:1) in the cytoplasm. MLCL (1-16:1, 2-18:1, 4-16:1):PC (1-16:1, 2-16:1) acyltransferase, mitochondrial membrane, encoded by TAZ1 [YPR140W].
- monolysocardiolipin (1-16:1, 2-18:1, 4-16:1) + phosphatidylcholine (1-18:0, 2-16:1) ⇌ cardiolipin (1-16:1, 2-18:1, 3-16:1, 4-16:1) + 1-acylglycerophosphocholine (18:0) in the cytoplasm. MLCL (1-16:1, 2-18:1, 4-16:1):PC (1-18:0, 2-16:1) acyltransferase, mitochondrial membrane, encoded by TAZ1 [YPR140W].
- monolysocardiolipin (1-16:1, 2-18:1, 4-16:1) + phosphatidylcholine (1-18:1, 2-16:1) ⇌ cardiolipin (1-16:1, 2-18:1, 3-16:1, 4-16:1) + 1-acylglycerophosphocholine (18:1) in the cytoplasm. MLCL (1-16:1, 2-18:1, 4-16:1):PC (1-18:1, 2-16:1) acyltransferase, mitochondrial membrane, encoded by TAZ1 [YPR140W].
- monolysocardiolipin (2-18:1, 3-16:0, 4-16:1) + phosphatidylcholine (1-18:1, 2-18:1) ⇌ 1-acylglycerophosphocholine (18:1) + cardiolipin (1-18:1, 2-18:1, 3-16:0, 4-16:1) in the cytoplasm. MLCL (2-18:1, 3-16:0, 4-16:1):PC (1-18:1, 2-18:1) acyltransferase, mitochondrial membrane, encoded by TAZ1 [YPR140W].
- monolysocardiolipin (2-18:1, 3-16:1, 4-16:1) + phosphatidylcholine (1-18:1, 2-18:1) ⇌ 1-acylglycerophosphocholine (18:1) + cardiolipin (1-18:1, 2-18:1, 3-16:1, 4-16:1) in the cytoplasm. MLCL (2-18:1, 3-16:1, 4-16:1):PC (1-18:1, 2-18:1) acyltransferase, mitochondrial membrane, encoded by TAZ1 [YPR140W].
- monolysocardiolipin (2-18:1, 3-18:0, 4-16:1) + phosphatidylcholine (1-18:1, 2-16:1) ⇌ cardiolipin (1-16:1, 2-18:1, 3-18:0, 4-16:1) + 1-acylglycerophosphocholine (18:1) in the cytoplasm. MLCL (2-18:1, 3-18:0, 4-16:1):PC (1-18:1, 2-16:1) acyltransferase, mitochondrial membrane, encoded by TAZ1 [YPR140W].
- monolysocardiolipin (2-18:1, 3-18:0, 4-16:1) + phosphatidylcholine (1-16:0, 2-16:1) ⇌ cardiolipin (1-16:1, 2-18:1, 3-18:0, 4-16:1) + 1-acylglycerophosphocholine (16:0) in the cytoplasm. MLCL (2-18:1, 3-18:0, 4-16:1):PC (1-16:0, 2-16:1) acyltransferase, mitochondrial membrane, encoded by TAZ1 [YPR140W].
- monolysocardiolipin (2-18:1, 3-18:0, 4-16:1) + phosphatidylcholine (1-16:1, 2-16:1) ⇌ cardiolipin (1-16:1, 2-18:1, 3-18:0, 4-16:1) + 1-acylglycerophosphocholine (16:1) in the cytoplasm. MLCL (2-18:1, 3-18:0, 4-16:1):PC (1-16:1, 2-16:1) acyltransferase, mitochondrial membrane, encoded by TAZ1 [YPR140W].
- monolysocardiolipin (2-18:1, 3-18:0, 4-16:1) + phosphatidylcholine (1-18:0, 2-16:1) ⇌ cardiolipin (1-16:1, 2-18:1, 3-18:0, 4-16:1) + 1-acylglycerophosphocholine (18:0) in the cytoplasm. MLCL (2-18:1, 3-18:0, 4-16:1):PC (1-18:0, 2-16:1) acyltransferase, mitochondrial membrane, encoded by TAZ1 [YPR140W].
- monolysocardiolipin (2-18:1, 3-16:1, 4-16:1) + phosphatidylcholine (1-18:0, 2-18:1) ⇌ 1-acylglycerophosphocholine (18:0) + cardiolipin (1-18:1, 2-18:1, 3-16:1, 4-16:1) in the cytoplasm. MLCL (2-18:1, 3-16:1, 4-16:1):PC (1-18:0, 2-18:1) acyltransferase, mitochondrial membrane, encoded by TAZ1 [YPR140W].
- monolysocardiolipin (2-18:1, 3-18:0, 4-16:1) + phosphatidylcholine (1-18:0, 2-18:1) ⇌ 1-acylglycerophosphocholine (18:0) + cardiolipin (1-18:1, 2-18:1, 3-18:0, 4-16:1) in the cytoplasm. MLCL (2-18:1, 3-18:0, 4-16:1):PC (1-18:0, 2-18:1) acyltransferase, mitochondrial membrane, encoded by TAZ1 [YPR140W].
- monolysocardiolipin (2-18:1, 3-18:1, 4-16:1) + phosphatidylcholine (1-18:0, 2-16:1) ⇌ cardiolipin (1-16:1, 2-18:1, 3-18:1, 4-16:1) + 1-acylglycerophosphocholine (18:0) in the cytoplasm. MLCL (2-18:1, 3-18:1, 4-16:1):PC (1-18:0, 2-16:1) acyltransferase, mitochondrial membrane, encoded by TAZ1 [YPR140W].
- monolysocardiolipin (2-18:1, 3-18:1, 4-16:1) + phosphatidylcholine (1-16:0, 2-16:1) ⇌ cardiolipin (1-16:1, 2-18:1, 3-18:1, 4-16:1) + 1-acylglycerophosphocholine (16:0) in the cytoplasm. MLCL (2-18:1, 3-18:1, 4-16:1):PC (1-16:0, 2-16:1) acyltransferase, mitochondrial membrane, encoded by TAZ1 [YPR140W].
- monolysocardiolipin (2-18:1, 3-18:1, 4-16:1) + phosphatidylcholine (1-16:1, 2-16:1) ⇌ cardiolipin (1-16:1, 2-18:1, 3-18:1, 4-16:1) + 1-acylglycerophosphocholine (16:1) in the cytoplasm. MLCL (2-18:1, 3-18:1, 4-16:1):PC (1-16:1, 2-16:1) acyltransferase, mitochondrial membrane, encoded by TAZ1 [YPR140W].
- monolysocardiolipin (2-18:1, 3-18:1, 4-16:1) + phosphatidylcholine (1-18:1, 2-16:1) ⇌ cardiolipin (1-16:1, 2-18:1, 3-18:1, 4-16:1) + 1-acylglycerophosphocholine (18:1) in the cytoplasm. MLCL (2-18:1, 3-18:1, 4-16:1):PC (1-18:1, 2-16:1) acyltransferase, mitochondrial membrane, encoded by TAZ1 [YPR140W].
- monolysocardiolipin (1-16:1, 2-18:1, 4-16:1) + phosphatidylcholine (1-16:0, 2-18:1) ⇌ cardiolipin (1-16:1, 2-18:1, 3-18:1, 4-16:1) + 1-acylglycerophosphocholine (16:0) in the cytoplasm. MLCL (1-16:1, 2-18:1, 4-16:1):PC (1-16:0, 2-18:1) acyltransferase, mitochondrial membrane, encoded by TAZ1 [YPR140W].
- monolysocardiolipin (1-16:1, 2-18:1, 4-16:1) + phosphatidylcholine (1-16:1, 2-18:1) ⇌ cardiolipin (1-16:1, 2-18:1, 3-18:1, 4-16:1) + 1-acylglycerophosphocholine (16:1) in the cytoplasm. MLCL (1-16:1, 2-18:1, 4-16:1):PC (1-16:1, 2-18:1) acyltransferase, mitochondrial membrane, encoded by TAZ1 [YPR140W].
- monolysocardiolipin (1-16:1, 2-18:1, 4-16:1) + phosphatidylcholine (1-18:0, 2-18:1) ⇌ cardiolipin (1-16:1, 2-18:1, 3-18:1, 4-16:1) + 1-acylglycerophosphocholine (18:0) in the cytoplasm. MLCL (1-16:1, 2-18:1, 4-16:1):PC (1-18:0, 2-18:1) acyltransferase, mitochondrial membrane, encoded by TAZ1 [YPR140W].
- monolysocardiolipin (1-16:1, 2-18:1, 4-16:1) + phosphatidylcholine (1-18:1, 2-18:1) ⇌ cardiolipin (1-16:1, 2-18:1, 3-18:1, 4-16:1) + 1-acylglycerophosphocholine (18:1) in the cytoplasm. MLCL (1-16:1, 2-18:1, 4-16:1):PC (1-18:1, 2-18:1) acyltransferase, mitochondrial membrane, encoded by TAZ1 [YPR140W].
- monolysocardiolipin (2-18:1, 3-18:0, 4-16:1) + phosphatidylcholine (1-18:1, 2-18:1) ⇌ 1-acylglycerophosphocholine (18:1) + cardiolipin (1-18:1, 2-18:1, 3-18:0, 4-16:1) in the cytoplasm. MLCL (2-18:1, 3-18:0, 4-16:1):PC (1-18:1, 2-18:1) acyltransferase, mitochondrial membrane, encoded by TAZ1 [YPR140W].
- monolysocardiolipin (2-18:1, 3-18:1, 4-16:1) + phosphatidylcholine (1-18:1, 2-18:1) ⇌ 1-acylglycerophosphocholine (18:1) + cardiolipin (1-18:1, 2-18:1, 3-18:1, 4-16:1) in the cytoplasm. MLCL (2-18:1, 3-18:1, 4-16:1):PC (1-18:1, 2-18:1) acyltransferase, mitochondrial membrane, encoded by TAZ1 [YPR140W].
- monolysocardiolipin (2-18:1, 3-16:0, 4-18:1) + phosphatidylcholine (1-18:1, 2-16:1) ⇌ cardiolipin (1-16:1, 2-18:1, 3-16:0, 4-18:1) + 1-acylglycerophosphocholine (18:1) in the cytoplasm. MLCL (2-18:1, 3-16:0, 4-18:1):PC (1-18:1, 2-16:1) acyltransferase, mitochondrial membrane, encoded by TAZ1 [YPR140W].
- monolysocardiolipin (2-18:1, 3-16:0, 4-18:1) + phosphatidylcholine (1-16:0, 2-16:1) ⇌ cardiolipin (1-16:1, 2-18:1, 3-16:0, 4-18:1) + 1-acylglycerophosphocholine (16:0) in the cytoplasm. MLCL (2-18:1, 3-16:0, 4-18:1):PC (1-16:0, 2-16:1) acyltransferase, mitochondrial membrane, encoded by TAZ1 [YPR140W].
- monolysocardiolipin (2-18:1, 3-16:0, 4-18:1) + phosphatidylcholine (1-16:1, 2-16:1) ⇌ cardiolipin (1-16:1, 2-18:1, 3-16:0, 4-18:1) + 1-acylglycerophosphocholine (16:1) in the cytoplasm. MLCL (2-18:1, 3-16:0, 4-18:1):PC (1-16:1, 2-16:1) acyltransferase, mitochondrial membrane, encoded by TAZ1 [YPR140W].
- monolysocardiolipin (2-18:1, 3-16:0, 4-18:1) + phosphatidylcholine (1-18:0, 2-16:1) ⇌ cardiolipin (1-16:1, 2-18:1, 3-16:0, 4-18:1) + 1-acylglycerophosphocholine (18:0) in the cytoplasm. MLCL (2-18:1, 3-16:0, 4-18:1):PC (1-18:0, 2-16:1) acyltransferase, mitochondrial membrane, encoded by TAZ1 [YPR140W].
- monolysocardiolipin (2-18:1, 3-18:1, 4-16:1) + phosphatidylcholine (1-18:0, 2-18:1) ⇌ 1-acylglycerophosphocholine (18:0) + cardiolipin (1-18:1, 2-18:1, 3-18:1, 4-16:1) in the cytoplasm. MLCL (2-18:1, 3-18:1, 4-16:1):PC (1-18:0, 2-18:1) acyltransferase, mitochondrial membrane, encoded by TAZ1 [YPR140W].
- monolysocardiolipin (2-18:1, 3-16:0, 4-18:1) + phosphatidylcholine (1-18:0, 2-18:1) ⇌ 1-acylglycerophosphocholine (18:0) + cardiolipin (1-18:1, 2-18:1, 3-16:0, 4-18:1) in the cytoplasm. MLCL (2-18:1, 3-16:0, 4-18:1):PC (1-18:0, 2-18:1) acyltransferase, mitochondrial membrane, encoded by TAZ1 [YPR140W].
- monolysocardiolipin (2-18:1, 3-16:1, 4-18:1) + phosphatidylcholine (1-18:0, 2-16:1) ⇌ cardiolipin (1-16:1, 2-18:1, 3-16:1, 4-18:1) + 1-acylglycerophosphocholine (18:0) in the cytoplasm. MLCL (2-18:1, 3-16:1, 4-18:1):PC (1-18:0, 2-16:1) acyltransferase, mitochondrial membrane, encoded by TAZ1 [YPR140W].
- monolysocardiolipin (2-18:1, 3-16:1, 4-18:1) + phosphatidylcholine (1-16:0, 2-16:1) ⇌ cardiolipin (1-16:1, 2-18:1, 3-16:1, 4-18:1) + 1-acylglycerophosphocholine (16:0) in the cytoplasm. MLCL (2-18:1, 3-16:1, 4-18:1):PC (1-16:0, 2-16:1) acyltransferase, mitochondrial membrane, encoded by TAZ1 [YPR140W].
- monolysocardiolipin (2-18:1, 3-16:1, 4-18:1) + phosphatidylcholine (1-16:1, 2-16:1) ⇌ cardiolipin (1-16:1, 2-18:1, 3-16:1, 4-18:1) + 1-acylglycerophosphocholine (16:1) in the cytoplasm. MLCL (2-18:1, 3-16:1, 4-18:1):PC (1-16:1, 2-16:1) acyltransferase, mitochondrial membrane, encoded by TAZ1 [YPR140W].
- monolysocardiolipin (2-18:1, 3-16:1, 4-18:1) + phosphatidylcholine (1-18:1, 2-16:1) ⇌ cardiolipin (1-16:1, 2-18:1, 3-16:1, 4-18:1) + 1-acylglycerophosphocholine (18:1) in the cytoplasm. MLCL (2-18:1, 3-16:1, 4-18:1):PC (1-18:1, 2-16:1) acyltransferase, mitochondrial membrane, encoded by TAZ1 [YPR140W].
- monolysocardiolipin (1-16:1, 2-18:1, 4-18:1) + phosphatidylcholine (1-16:0, 2-16:1) ⇌ cardiolipin (1-16:1, 2-18:1, 3-16:1, 4-18:1) + 1-acylglycerophosphocholine (16:0) in the cytoplasm. MLCL (1-16:1, 2-18:1, 4-18:1):PC (1-16:0, 2-16:1) acyltransferase, mitochondrial membrane, encoded by TAZ1 [YPR140W].
- monolysocardiolipin (1-16:1, 2-18:1, 4-18:1) + phosphatidylcholine (1-16:1, 2-16:1) ⇌ cardiolipin (1-16:1, 2-18:1, 3-16:1, 4-18:1) + 1-acylglycerophosphocholine (16:1) in the cytoplasm. MLCL (1-16:1, 2-18:1, 4-18:1):PC (1-16:1, 2-16:1) acyltransferase, mitochondrial membrane, encoded by TAZ1 [YPR140W].
- monolysocardiolipin (1-16:1, 2-18:1, 4-18:1) + phosphatidylcholine (1-18:0, 2-16:1) ⇌ cardiolipin (1-16:1, 2-18:1, 3-16:1, 4-18:1) + 1-acylglycerophosphocholine (18:0) in the cytoplasm. MLCL (1-16:1, 2-18:1, 4-18:1):PC (1-18:0, 2-16:1) acyltransferase, mitochondrial membrane, encoded by TAZ1 [YPR140W].
- monolysocardiolipin (1-16:1, 2-18:1, 4-18:1) + phosphatidylcholine (1-18:1, 2-16:1) ⇌ cardiolipin (1-16:1, 2-18:1, 3-16:1, 4-18:1) + 1-acylglycerophosphocholine (18:1) in the cytoplasm. MLCL (1-16:1, 2-18:1, 4-18:1):PC (1-18:1, 2-16:1) acyltransferase, mitochondrial membrane, encoded by TAZ1 [YPR140W].
- monolysocardiolipin (2-18:1, 3-16:0, 4-18:1) + phosphatidylcholine (1-18:1, 2-18:1) ⇌ 1-acylglycerophosphocholine (18:1) + cardiolipin (1-18:1, 2-18:1, 3-16:0, 4-18:1) in the cytoplasm. MLCL (2-18:1, 3-16:0, 4-18:1):PC (1-18:1, 2-18:1) acyltransferase, mitochondrial membrane, encoded by TAZ1 [YPR140W].
- monolysocardiolipin (2-18:1, 3-16:1, 4-18:1) + phosphatidylcholine (1-18:1, 2-18:1) ⇌ 1-acylglycerophosphocholine (18:1) + cardiolipin (1-18:1, 2-18:1, 3-16:1, 4-18:1) in the cytoplasm. MLCL (2-18:1, 3-16:1, 4-18:1):PC (1-18:1, 2-18:1) acyltransferase, mitochondrial membrane, encoded by TAZ1 [YPR140W].
- monolysocardiolipin (1-16:0, 2-16:1, 4-16:1) + phosphatidylcholine (1-18:1, 2-16:1) ⇌ cardiolipin (1-16:0, 2-16:1, 3-16:1, 4-16:1) + 1-acylglycerophosphocholine (18:1) in the cytoplasm. MLCL (1-16:0, 2-16:1, 4-16:1):PC (1-18:1, 2-16:1) acyltransferase, mitochondrial membrane, encoded by TAZ1 [YPR140W].
- monolysocardiolipin (1-16:0, 2-16:1, 4-16:1) + phosphatidylcholine (1-16:0, 2-16:1) ⇌ cardiolipin (1-16:0, 2-16:1, 3-16:1, 4-16:1) + 1-acylglycerophosphocholine (16:0) in the cytoplasm. MLCL (1-16:0, 2-16:1, 4-16:1):PC (1-16:0, 2-16:1) acyltransferase, mitochondrial membrane, encoded by TAZ1 [YPR140W].
- monolysocardiolipin (1-16:0, 2-16:1, 4-16:1) + phosphatidylcholine (1-16:1, 2-16:1) ⇌ cardiolipin (1-16:0, 2-16:1, 3-16:1, 4-16:1) + 1-acylglycerophosphocholine (16:1) in the cytoplasm. MLCL (1-16:0, 2-16:1, 4-16:1):PC (1-16:1, 2-16:1) acyltransferase, mitochondrial membrane, encoded by TAZ1 [YPR140W].
- monolysocardiolipin (1-16:0, 2-16:1, 4-16:1) + phosphatidylcholine (1-18:0, 2-16:1) ⇌ cardiolipin (1-16:0, 2-16:1, 3-16:1, 4-16:1) + 1-acylglycerophosphocholine (18:0) in the cytoplasm. MLCL (1-16:0, 2-16:1, 4-16:1):PC (1-18:0, 2-16:1) acyltransferase, mitochondrial membrane, encoded by TAZ1 [YPR140W].
- monolysocardiolipin (2-18:1, 3-16:1, 4-18:1) + phosphatidylcholine (1-18:0, 2-18:1) ⇌ 1-acylglycerophosphocholine (18:0) + cardiolipin (1-18:1, 2-18:1, 3-16:1, 4-18:1) in the cytoplasm. MLCL (2-18:1, 3-16:1, 4-18:1):PC (1-18:0, 2-18:1) acyltransferase, mitochondrial membrane, encoded by TAZ1 [YPR140W].
- monolysocardiolipin (1-16:0, 2-16:1, 4-16:1) + phosphatidylcholine (1-18:0, 2-18:1) ⇌ cardiolipin (1-16:0, 2-16:1, 3-18:1, 4-16:1) + 1-acylglycerophosphocholine (18:0) in the cytoplasm. MLCL (1-16:0, 2-16:1, 4-16:1):PC (1-18:0, 2-18:1) acyltransferase, mitochondrial membrane, encoded by TAZ1 [YPR140W].
- monolysocardiolipin (1-16:0, 2-16:1, 4-16:1) + phosphatidylcholine (1-16:0, 2-18:1) ⇌ cardiolipin (1-16:0, 2-16:1, 3-18:1, 4-16:1) + 1-acylglycerophosphocholine (16:0) in the cytoplasm. MLCL (1-16:0, 2-16:1, 4-16:1):PC (1-16:0, 2-18:1) acyltransferase, mitochondrial membrane, encoded by TAZ1 [YPR140W].
- monolysocardiolipin (1-16:0, 2-16:1, 4-16:1) + phosphatidylcholine (1-16:1, 2-18:1) ⇌ cardiolipin (1-16:0, 2-16:1, 3-18:1, 4-16:1) + 1-acylglycerophosphocholine (16:1) in the cytoplasm. MLCL (1-16:0, 2-16:1, 4-16:1):PC (1-16:1, 2-18:1) acyltransferase, mitochondrial membrane, encoded by TAZ1 [YPR140W].
- monolysocardiolipin (1-16:0, 2-16:1, 4-16:1) + phosphatidylcholine (1-18:1, 2-18:1) ⇌ cardiolipin (1-16:0, 2-16:1, 3-18:1, 4-16:1) + 1-acylglycerophosphocholine (18:1) in the cytoplasm. MLCL (1-16:0, 2-16:1, 4-16:1):PC (1-18:1, 2-18:1) acyltransferase, mitochondrial membrane, encoded by TAZ1 [YPR140W].
- monolysocardiolipin (1-16:0, 2-16:1, 4-18:1) + phosphatidylcholine (1-18:1, 2-16:1) ⇌ cardiolipin (1-16:0, 2-16:1, 3-16:1, 4-18:1) + 1-acylglycerophosphocholine (18:1) in the cytoplasm. MLCL (1-16:0, 2-16:1, 4-18:1):PC (1-18:1, 2-16:1) acyltransferase, mitochondrial membrane, encoded by TAZ1 [YPR140W].
- monolysocardiolipin (1-16:0, 2-16:1, 4-18:1) + phosphatidylcholine (1-16:0, 2-16:1) ⇌ cardiolipin (1-16:0, 2-16:1, 3-16:1, 4-18:1) + 1-acylglycerophosphocholine (16:0) in the cytoplasm. MLCL (1-16:0, 2-16:1, 4-18:1):PC (1-16:0, 2-16:1) acyltransferase, mitochondrial membrane, encoded by TAZ1 [YPR140W].
- monolysocardiolipin (1-16:0, 2-16:1, 4-18:1) + phosphatidylcholine (1-16:1, 2-16:1) ⇌ cardiolipin (1-16:0, 2-16:1, 3-16:1, 4-18:1) + 1-acylglycerophosphocholine (16:1) in the cytoplasm. MLCL (1-16:0, 2-16:1, 4-18:1):PC (1-16:1, 2-16:1) acyltransferase, mitochondrial membrane, encoded by TAZ1 [YPR140W].
- monolysocardiolipin (1-16:0, 2-16:1, 4-18:1) + phosphatidylcholine (1-18:0, 2-16:1) ⇌ cardiolipin (1-16:0, 2-16:1, 3-16:1, 4-18:1) + 1-acylglycerophosphocholine (18:0) in the cytoplasm. MLCL (1-16:0, 2-16:1, 4-18:1):PC (1-18:0, 2-16:1) acyltransferase, mitochondrial membrane, encoded by TAZ1 [YPR140W].
- monolysocardiolipin (1-16:0, 2-16:1, 4-18:1) + phosphatidylcholine (1-18:0, 2-18:1) ⇌ 1-acylglycerophosphocholine (18:0) + cardiolipin (1-16:0, 2-16:1, 3-18:1, 4-18:1) in the cytoplasm. MLCL (1-16:0, 2-16:1, 4-18:1):PC (1-18:0, 2-18:1) acyltransferase, mitochondrial membrane, encoded by TAZ1 [YPR140W].
- monolysocardiolipin (1-16:1, 2-16:1, 4-18:1) + phosphatidylcholine (1-18:0, 2-18:1) ⇌ 1-acylglycerophosphocholine (18:0) + cardiolipin (1-16:1, 2-16:1, 3-18:1, 4-18:1) in the cytoplasm. MLCL (1-16:1, 2-16:1, 4-18:1):PC (1-18:0, 2-18:1) acyltransferase, mitochondrial membrane, encoded by TAZ1 [YPR140W].
- monolysocardiolipin (1-18:0, 2-16:1, 4-16:1) + phosphatidylcholine (1-18:0, 2-16:1) ⇌ cardiolipin (1-18:0, 2-16:1, 3-16:1, 4-16:1) + 1-acylglycerophosphocholine (18:0) in the cytoplasm. MLCL (1-18:0, 2-16:1, 4-16:1):PC (1-18:0, 2-16:1) acyltransferase, mitochondrial membrane, encoded by TAZ1 [YPR140W].
- monolysocardiolipin (1-18:0, 2-16:1, 4-16:1) + phosphatidylcholine (1-16:0, 2-16:1) ⇌ cardiolipin (1-18:0, 2-16:1, 3-16:1, 4-16:1) + 1-acylglycerophosphocholine (16:0) in the cytoplasm. MLCL (1-18:0, 2-16:1, 4-16:1):PC (1-16:0, 2-16:1) acyltransferase, mitochondrial membrane, encoded by TAZ1 [YPR140W].
- monolysocardiolipin (1-18:0, 2-16:1, 4-16:1) + phosphatidylcholine (1-16:1, 2-16:1) ⇌ cardiolipin (1-18:0, 2-16:1, 3-16:1, 4-16:1) + 1-acylglycerophosphocholine (16:1) in the cytoplasm. MLCL (1-18:0, 2-16:1, 4-16:1):PC (1-16:1, 2-16:1) acyltransferase, mitochondrial membrane, encoded by TAZ1 [YPR140W].
- monolysocardiolipin (1-18:0, 2-16:1, 4-16:1) + phosphatidylcholine (1-18:1, 2-16:1) ⇌ cardiolipin (1-18:0, 2-16:1, 3-16:1, 4-16:1) + 1-acylglycerophosphocholine (18:1) in the cytoplasm. MLCL (1-18:0, 2-16:1, 4-16:1):PC (1-18:1, 2-16:1) acyltransferase, mitochondrial membrane, encoded by TAZ1 [YPR140W].
- monolysocardiolipin (1-16:0, 2-16:1, 4-18:1) + phosphatidylcholine (1-18:1, 2-18:1) ⇌ 1-acylglycerophosphocholine (18:1) + cardiolipin (1-16:0, 2-16:1, 3-18:1, 4-18:1) in the cytoplasm. MLCL (1-16:0, 2-16:1, 4-18:1):PC (1-18:1, 2-18:1) acyltransferase, mitochondrial membrane, encoded by TAZ1 [YPR140W].
- monolysocardiolipin (1-16:1, 2-16:1, 4-18:1) + phosphatidylcholine (1-18:1, 2-18:1) ⇌ 1-acylglycerophosphocholine (18:1) + cardiolipin (1-16:1, 2-16:1, 3-18:1, 4-18:1) in the cytoplasm. MLCL (1-16:1, 2-16:1, 4-18:1):PC (1-18:1, 2-18:1) acyltransferase, mitochondrial membrane, encoded by TAZ1 [YPR140W].
- monolysocardiolipin (1-18:0, 2-16:1, 4-18:1) + phosphatidylcholine (1-18:1, 2-16:1) ⇌ cardiolipin (1-18:0, 2-16:1, 3-16:1, 4-18:1) + 1-acylglycerophosphocholine (18:1) in the cytoplasm. MLCL (1-18:0, 2-16:1, 4-18:1):PC (1-18:1, 2-16:1) acyltransferase, mitochondrial membrane, encoded by TAZ1 [YPR140W].
- monolysocardiolipin (1-18:0, 2-16:1, 4-18:1) + phosphatidylcholine (1-16:0, 2-16:1) ⇌ cardiolipin (1-18:0, 2-16:1, 3-16:1, 4-18:1) + 1-acylglycerophosphocholine (16:0) in the cytoplasm. MLCL (1-18:0, 2-16:1, 4-18:1):PC (1-16:0, 2-16:1) acyltransferase, mitochondrial membrane, encoded by TAZ1 [YPR140W].
- monolysocardiolipin (1-18:0, 2-16:1, 4-18:1) + phosphatidylcholine (1-16:1, 2-16:1) ⇌ cardiolipin (1-18:0, 2-16:1, 3-16:1, 4-18:1) + 1-acylglycerophosphocholine (16:1) in the cytoplasm. MLCL (1-18:0, 2-16:1, 4-18:1):PC (1-16:1, 2-16:1) acyltransferase, mitochondrial membrane, encoded by TAZ1 [YPR140W].